Pyrimidine synthesis in Bifidobacterium longum NCC2705
Subsystem of Bifidobacterium longum NCC2705 (yash-yadav-official/Community_FastSL), a genome-scale metabolic model of Bifidobacterium longum NCC2705. It holds 11 reactions and 17 genes.

1. Carbamoyl-Phosphate Synthase (Glutamine-Hydrolysing), EC 6.3.5.5
   2 ATP + L-glutamine + H2O + Bicarbonate => 2 ADP + Carbamoyl phosphate + L-glutamate(1-) + 2 H+ + phosphate  (cytoplasm)
   Genes: 206672.9.peg.73 and 206672.9.peg.74
   KEGG R00575

2. aspartate carbamoyltransferase, EC 2.1.3.2
   L-aspartate(1-) + Carbamoyl phosphate => N-Carbamoyl-L-aspartate + H+ + phosphate  (cytoplasm)
   Genes: 206672.9.peg.495
   KEGG R01397

3. Dihydroorotase, EC 3.5.2.3
   (S)-dihydroorotate + H2O <=> N-Carbamoyl-L-aspartate + H+  (cytoplasm)
   Genes: 206672.9.peg.493
   KEGG R01993

4. CTP Synthase (Glutamine), EC 6.3.4.2
   ATP + L-glutamine + H2O + UTP => ADP + CTP + L-glutamate(1-) + 2 H+ + phosphate  (cytoplasm)
   Genes: 206672.9.peg.568
   KEGG R00573

5. dihydoorotic acid dehydrogenase (quinone8), EC 1.3.5.2
   (S)-dihydroorotate + Ubiquinone-8 => Orotate + Ubiquinol-8  (cytoplasm)
   Genes: 206672.9.peg.1552 or (206672.9.peg.490 and 206672.9.peg.491) or 206672.9.peg.929

6. Orotidine-5-phosphate pyrophosphate phosphoribosyltransferase, EC 2.4.2.10
   Orotate + 5-Phospho-alpha-D-ribose 1-diphosphate => Orotidine 5-phosphate + Diphosphate  (cytoplasm)
   Genes: 206672.9.peg.489

7. Orotidine-5-Phosphate Decarboxylase, EC 4.1.1.23
   H+ + Orotidine 5-phosphate => CO2 + UMP  (cytoplasm)
   Genes: 206672.9.peg.492 or 206672.9.peg.75
   KEGG R00965

8. dihydroorotic acid (menaquinone-8), EC 1.3.5.2
   (S)-dihydroorotate + Menaquinone 8 => Menaquinol 8 + Orotate  (cytoplasm)
   Genes: 206672.9.peg.490 and 206672.9.peg.491

9. Fumarate dependent DHORD, EC 1.3.98.1
   (S)-dihydroorotate + Fumarate => Orotate + Succinate  (cytoplasm)
   Genes: 206672.9.peg.1552 or 206672.9.peg.929

10. (S)-Dihydroorotateoxygen oxidoreductase, EC 1.3.3.1
   (S)-dihydroorotate + O2 => Hydrogen peroxide + Orotate  (cytoplasm)
   Genes: 206672.9.peg.1552 or (206672.9.peg.490 and 206672.9.peg.491) or 206672.9.peg.929

11. yUMP synthetase, EC 4.2.1.70
   alpha-D-Ribose 5-phosphate + uracil <=> H2O + Pseudouridine 5-phosphate  (cytoplasm)
   Genes: (206672.9.peg.133 and 206672.9.peg.434 and 206672.9.peg.886) or (206672.9.peg.1663 and 206672.9.peg.1673)